AGORA2 Enterococcus faecalis T6: Phenylalanine metabolism
Organism: Enterococcus faecalis T6
11 reactions and 13 genes.

reaction | equation | compartment | EC | gene rule | PMID
3-deoxy-D-arabino-heptulosonate 7-phosphate synthetase | D-Erythrose 4-phosphate + H2O + Phosphoenolpyruvate => 2-Dehydro-3-deoxy-D-arabino-heptonate 7-phosphate + phosphate | cytosol | 4.1.2.15 | unknown genes and WMM_RS10940 | -
3-dehydroquinate synthase | 2-Dehydro-3-deoxy-D-arabino-heptonate 7-phosphate => 3-Dehydroquinate + phosphate | cytosol | 4.2.3.4 | WMM_RS10945 | -
3-dehydroquinate dehydratase, irreversible | 3-Dehydroquinate => 3-Dehydroshikimate + H2O | cytosol | 4.2.1.10 | WMM_RS11740 | -
shikimate dehydrogenase | 3-Dehydroshikimate + H+ + NADPH <=> NADP+ + Shikimate | cytosol | 1.1.1.25 | WMM_RS10935 | -
shikimate kinase | ATP + Shikimate => ADP + H+ + Shikimate 5-phosphate | cytosol | 2.7.1.71 | 1169291.3.1427_1.peg | -
3-phosphoshikimate 1-carboxyvinyltransferase | Phosphoenolpyruvate + Shikimate 5-phosphate <=> 5-O-(1-Carboxyvinyl)-3-phosphoshikimate + phosphate | cytosol | 2.5.1.19 | 1169291.3.1426.peg | -
chorismate synthase | 5-O-(1-Carboxyvinyl)-3-phosphoshikimate => chorismate + phosphate | cytosol | 4.2.3.5 | 1169291.3.1424.peg | -
chorismate mutase | chorismate => Prephenate | cytosol | 5.4.99.5 | 1169291.3.238_10.peg or 1169291.3.2415_10.peg | -
L-arogenate:2-oxoglutarate aminotransferase | L-Arogenate + Oxaloacetate <=> L-aspartate + Prephenate | cytosol | 2.6.1.57 | 1169291.3.158_21.peg or 1169291.3.1936_21.peg or 1169291.3.828_21.peg | -
prephenate dehydratase | H+ + Prephenate => CO2 + H2O + keto-phenylpyruvate | cytosol | 4.2.1.51 | 1169291.3.1428_13.peg | -
Phenylalanine Transaminase | 2-Oxoglutarate + L-phenylalanine <=> L-glutamate + keto-phenylpyruvate | cytosol | 2.6.1.1, 2.6.1.42, 2.6.1.5, 2.6.1.57, 2.6.1.58, 2.6.1.9 | 1169291.3.158_21.peg or 1169291.3.1936_21.peg or 1169291.3.828_21.peg | -

Genes: 1169291.3.238_10.peg, 1169291.3.2415_10.peg, 1169291.3.1424.peg, WMM_RS10940, WMM_RS10945, WMM_RS11740, 1169291.3.158_21.peg, 1169291.3.1936_21.peg, 1169291.3.828_21.peg, 1169291.3.1428_13.peg, 1169291.3.1426.peg, WMM_RS10935, 1169291.3.1427_1.peg